Pathway: Nitrogen cycle - Thermostichus vulcanus
KEGG pathway tvn01310
Organism: Thermostichus vulcanus (Prokaryotes > Bacteria > Cyanobacteriota > Thermostichus)
Derived from the reference map by orthology, which does not show that the pathway is active here.
Class: Pathway map

[Assimilatory nitrate reduction, nitrate => ammonia (module M00531, complete in this genome)]
Step 1: Nitrate => Nitrite. Nitrite + H2O + 2 Oxidized ferredoxin <=> Nitrate + 2 Reduced ferredoxin (R00791, EC 1.7.7.2). Catalysed by ferredoxin-nitrate reductase: narB (NIES2134_111940).
Step 2: Nitrite => Ammonia. Ammonia + 2 H2O + 6 Oxidized ferredoxin <=> Nitrite + 6 Reduced ferredoxin + 6 H+ (R00790, EC 1.7.7.1). Catalysed by ferredoxin-nitrite reductase: nirA (NIES2134_111990).

[Modules complete in this genome]
* Assimilatory nitrate reduction, nitrate => ammonia (M00531)
